One subsystem of SRR9205656.asm1 (Gibbons-Lab/2021_microbiome_course_data), a genome-scale metabolic model of an organism or community that the file does not name: 44 reactions and 32 genes.
The model file names no subsystems; reactions are grouped by the subsystem or pathway that their identifiers have in BiGG, VMH, KEGG or MetaCyc, so a group may be only a fragment of its pathway.

1. 3-hydroxyacyl-[acyl-carrier-protein] dehydratase (n-C8:0), EC 2.3.1.-, 2.3.1.85, 2.3.1.86, 4.2.1.58, 4.2.1.59, 4.2.1.61
   (R)-3-Hydroxyoctanoyl-[acyl-carrier protein] -> H2O + Trans-Oct-2-enoyl-[acyl-carrier protein]  (cytosol)
   Genes: k141_17_133
   KEGG R04537; MetaNetX MNXR94888

2. Enoyl-[acyl-carrier-protein] reductase (NADH) (n-C8:0), EC 2.3.1.-
   H+ + NADH + Trans-Oct-2-enoyl-[acyl-carrier protein] -> NAD+ + Octanoyl-ACP (n-C8:0ACP)  (cytosol)
   Genes: k141_122_44
   MetaNetX MNXR97867

3. Fatty-acyl-ACP hydrolase, EC 3.1.2.21
   H2O + Octanoyl-ACP (n-C8:0ACP) -> Acyl carrier protein + H+ + Octanoate (n-C8:0)  (cytosol)
   MetaNetX MNXR99125

4. Acyl-[acyl-carrier-protein] synthetase  (n-C14:1), EC 6.2.1.20
   Acyl carrier protein + ATP + Tetradecenoate (n-C14:1) -> AMP + Diphosphate + Cis-tetradec-7-enoyl-[acyl-carrier protein] (n-C14:1)  (cytosol)
   Genes: k141_107_56 or k141_75_124 or (k141_107_56 and k141_96_203)
   MetaNetX MNXR95141

5. Acyl-[acyl-carrier-protein] synthetase  (n-C16:1)
   Acyl carrier protein + ATP + Hexadecenoate (n-C16:1) -> AMP + Cis-hexadec-9-enoyl-[acyl-carrier protein] (n-C16:1) + Diphosphate  (cytosol)
   Genes: k141_107_56 or k141_75_124 or (k141_107_56 and k141_96_203)
   MetaNetX MNXR95143

6. Acyl-[acyl-carrier-protein] synthetase  (n-C12:0), EC 6.2.1.
   Acyl carrier protein + ATP + Dodecanoate (n-C12:0) -> AMP + Dodecanoyl-ACP (n-C12:0ACP) + Diphosphate  (cytosol)
   Genes: k141_107_56 or k141_75_124 or (k141_107_56 and k141_96_203)
   MetaNetX MNXR95146

7. Acyl-[acyl-carrier-protein] synthetase  (n-C8:0), EC 6.2.1.
   Acyl carrier protein + ATP + Octanoate (n-C8:0) -> AMP + Octanoyl-ACP (n-C8:0ACP) + Diphosphate  (cytosol)
   Genes: k141_107_56 or k141_75_124 or (k141_107_56 and k141_96_203)
   MetaNetX MNXR95148

8. D-alanine-D-alanine ligase (reversible), EC 6.3.2.4
   2 D-Alanine + ATP <-> ADP + D-Alanyl-D-alanine + H+ + Phosphate  (cytosol)
   Genes: k141_100_39 or k141_116_92 or k141_41_35
   Rhea 11224, 11225; KEGG R01150; MetaNetX MNXR95678

9. UDP-N-acetylmuramoyl-L-alanyl-D-glutamyl-meso-2,6-diaminopimeloyl-D-alanyl-D-alanine synthetase, EC 6.3.2.10
   D-Alanyl-D-alanine + ATP + UDP-N-acetylmuramoyl-L-alanyl-D-gamma-glutamyl-meso-2,6-diaminopimelate -> ADP + H+ + Phosphate + UDP-N-acetylmuramoyl-L-alanyl-D-glutamyl-meso-2,6-diaminopimeloyl-D-alanyl-D-alanine  (cytosol)
   Genes: k141_114_57
   MetaNetX MNXR105094

10. Phospho-N-acetylmuramoyl-pentapeptide-transferase (meso-2,6-diaminopimelate), EC 2.7.8.13
   Undecaprenyl phosphate + UDP-N-acetylmuramoyl-L-alanyl-D-glutamyl-meso-2,6-diaminopimeloyl-D-alanyl-D-alanine -> Undecaprenyl-diphospho-N-acetylmuramoyl-L-alanyl-D-glutamyl-meso-2,6-diaminopimeloyl-D-alanyl-D-alanine + UMP  (cytosol)
   Genes: k141_51_21
   MetaNetX MNXR102373

11. UDP-N-acetylglucosamine-N-acetylmuramyl-(pentapeptide)pyrophosphoryl-undecaprenol N-acetylglucosamine transferase, EC 2.4.1.227
   UDP-N-acetyl-D-glucosamine + Undecaprenyl-diphospho-N-acetylmuramoyl-L-alanyl-D-glutamyl-meso-2,6-diaminopimeloyl-D-alanyl-D-alanine -> H+ + Undecaprenyl-diphospho-N-acetylmuramoyl-(N-acetylglucosamine)-L-ala-D-glu-meso-2,6-diaminopimeloyl-D-ala-D-ala + UDP  (cytosol)
   Genes: k141_51_25
   Rhea 31227, 31228; KEGG R05032, R06174; MetaNetX MNXR139325

12. Fatty-acid-CoA ligase (decanoate transport via vectoral Co-A coupling)
   ATP [cytosol] + CoA [cytosol] + Decanoate (n-C10:0) [periplasm] + H+ [periplasm] -> AMP [cytosol] + Decanoyl-CoA (n-C10:0CoA) [cytosol] + H+ [cytosol] + Diphosphate [cytosol]
   Genes: k141_120_23 or k141_37_47 or k141_5_259 or k141_75_124
   MetaNetX MNXR99142

13. Fatty-acid-CoA thioesterase (decanoate), EC 3.1.2.2
   Decanoyl-CoA (n-C10:0CoA) + H2O -> CoA + Decanoate (n-C10:0) + H+  (cytosol)
   MetaNetX MNXR99127

14. Fatty-acid-CoA ligase (dodecanoate transport via vectoral Co-A coupling)
   ATP [cytosol] + CoA [cytosol] + Dodecanoate (n-C12:0) [periplasm] + H+ [periplasm] -> AMP [cytosol] + Dodecanoyl-CoA (n-C12:0CoA) [cytosol] + H+ [cytosol] + Diphosphate [cytosol]
   Genes: k141_120_23 or k141_37_47 or k141_5_259 or k141_75_124
   MetaNetX MNXR99144

15. Fatty-acid-CoA thioesterase (dodecanoate), EC 3.1.2.2
   Dodecanoyl-CoA (n-C12:0CoA) + H2O -> CoA + Dodecanoate (n-C12:0) + H+  (cytosol)
   MetaNetX MNXR99128

16. Fatty-acid-CoA ligase (tetradecanoate transport via vectoral Co-A coupling)
   ATP [cytosol] + CoA [cytosol] + H+ [periplasm] + Tetradecanoate (n-C14:0) [periplasm] -> AMP [cytosol] + H+ [cytosol] + Diphosphate [cytosol] + Tetradecanoyl-CoA (n-C14:0CoA) [cytosol]
   Genes: k141_120_23 or k141_37_47 or k141_5_259 or k141_75_124
   MetaNetX MNXR99147

17. Fatty-acid-CoA thioesterase (tetradecanoate), EC 3.1.2.2
   H2O + Tetradecanoyl-CoA (n-C14:0CoA) -> CoA + H+ + Tetradecanoate (n-C14:0)  (cytosol)
   MetaNetX MNXR99129

18. Fatty-acid-CoA ligase (tetradecenoate transport via vectoral Co-A coupling)
   ATP [cytosol] + CoA [cytosol] + H+ [periplasm] + Tetradecenoate (n-C14:1) [periplasm] -> AMP [cytosol] + H+ [cytosol] + Diphosphate [cytosol] + Tetradecenoyl-CoA (n-C14:1CoA) [cytosol]
   Genes: k141_120_23 or k141_37_47 or k141_5_259 or k141_75_124
   MetaNetX MNXR99149

19. Fatty-acid-CoA thioesterase (tetradecenoate)
   H2O + Tetradecenoyl-CoA (n-C14:1CoA) -> CoA + H+ + Tetradecenoate (n-C14:1)  (cytosol)
   MetaNetX MNXR99130

20. Fatty-acid-CoA ligase (hexadecanoate transport via vectoral Co-A coupling)
   ATP [cytosol] + CoA [cytosol] + H+ [periplasm] + Hexadecanoate (n-C16:0) [periplasm] -> AMP [cytosol] + H+ [cytosol] + Palmitoyl-CoA (n-C16:0CoA) [cytosol] + Diphosphate [cytosol]
   Genes: k141_120_23 or k141_37_47 or k141_5_259 or k141_75_124
   Rhea 51716, 51717; MetaNetX MNXR99155

21. Fatty-acid-CoA thioesterase (hexadecanoate), EC 3.1.2.2, 3.1.2.22
   H2O + Palmitoyl-CoA (n-C16:0CoA) -> CoA + H+ + Hexadecanoate (n-C16:0)  (cytosol)
   Rhea 16645, 16646; KEGG R01274; MetaNetX MNXR99131

22. Fatty-acid-CoA ligase (hexadecenoate transport via vectoral Co-A coupling)
   ATP [cytosol] + CoA [cytosol] + H+ [periplasm] + Hexadecenoate (n-C16:1) [periplasm] -> AMP [cytosol] + H+ [cytosol] + Hexadecenoyl-CoA (n-C16:1CoA) [cytosol] + Diphosphate [cytosol]
   Genes: k141_120_23 or k141_37_47 or k141_5_259 or k141_75_124
   MetaNetX MNXR99158

23. Fatty-acid-CoA thioesterase (hexadecenoate)
   H2O + Hexadecenoyl-CoA (n-C16:1CoA) -> CoA + H+ + Hexadecenoate (n-C16:1)  (cytosol)
   MetaNetX MNXR99132

24. Fatty-acid-CoA ligase (octadecanoate transport via vectoral Co-A coupling)
   ATP [cytosol] + CoA [cytosol] + H+ [periplasm] + Octadecanoate (n-C18:0) [periplasm] -> AMP [cytosol] + H+ [cytosol] + Diphosphate [cytosol] + Stearoyl-CoA (n-C18:0CoA) [cytosol]
   Genes: k141_120_23 or k141_37_47 or k141_5_259 or k141_75_124
   Rhea 51720, 51721; MetaNetX MNXR99167

25. Fatty-acid-CoA thioesterase (octadecanoate), EC 3.1.2.2
   H2O + Stearoyl-CoA (n-C18:0CoA) -> CoA + H+ + Octadecanoate (n-C18:0)  (cytosol)
   Rhea 30139, 30140; KEGG R08174; MetaNetX MNXR99133

26. Fatty-acid-CoA ligase (octadecenoate transport via vectoral Co-A coupling)
   ATP [cytosol] + CoA [cytosol] + H+ [periplasm] + Octadecenoate (n-C18:1) [periplasm] -> AMP [cytosol] + H+ [cytosol] + Octadecenoyl-CoA (n-C18:1CoA) [cytosol] + Diphosphate [cytosol]
   Genes: k141_120_23 or k141_37_47 or k141_5_259 or k141_75_124
   MetaNetX MNXR99173

27. Fatty-acid-CoA ligase (hexanoate transport via vectoral Co-A coupling)
   ATP [cytosol] + CoA [cytosol] + H+ [periplasm] + Hexanoate (n-C6:0) [periplasm] -> AMP [cytosol] + H+ [cytosol] + Hexanoyl-CoA (n-C6:0CoA) [cytosol] + Diphosphate [cytosol]
   Genes: k141_120_23 or k141_37_47 or k141_5_259 or k141_75_124
   MetaNetX MNXR99204

28. Fatty-acid-CoA thioesterase (hexanoate)
   H2O + Hexanoyl-CoA (n-C6:0CoA) -> CoA + H+ + Hexanoate (n-C6:0)  (cytosol)
   MetaNetX MNXR99139

29. Fatty-acid-CoA ligase (octanoate transport via vectoral Co-A coupling)
   ATP [cytosol] + CoA [cytosol] + H+ [periplasm] + Octanoate (n-C8:0) [periplasm] -> AMP [cytosol] + H+ [cytosol] + Octanoyl-CoA (n-C8:0CoA) [cytosol] + Diphosphate [cytosol]
   Genes: k141_120_23 or k141_37_47 or k141_5_259 or k141_75_124
   Rhea 51824, 51825; MetaNetX MNXR99206

30. Glucosamine-1-phosphate N-acetyltransferase, EC 2.3.1.157, 2.3.1.4
   Acetyl-CoA + D-Glucosamine 1-phosphate -> N-Acetyl-D-glucosamine 1-phosphate + CoA + H+  (cytosol)
   Genes: k141_15_23 or k141_37_22 or k141_41_47
   MetaNetX MNXR99841

31. UDP-N-acetylglucosamine diphosphorylase, EC 2.7.7.23
   N-Acetyl-D-glucosamine 1-phosphate + H+ + UTP -> Diphosphate + UDP-N-acetyl-D-glucosamine  (cytosol)
   Genes: k141_15_23 or k141_37_22 or k141_41_47
   MetaNetX MNXR105033

32. UDP-N-acetylglucosamine 1-carboxyvinyltransferase, EC 2.5.1.7
   Phosphoenolpyruvate + UDP-N-acetyl-D-glucosamine -> Phosphate + UDP-N-acetyl-3-O-(1-carboxyvinyl)-D-glucosamine  (cytosol)
   Genes: k141_116_46
   Rhea 18681, 18682; KEGG R00660; MetaNetX MNXR105032

33. UDP-N-acetylenolpyruvoylglucosamine reductase, EC 1.3.1.98
   H+ + NADPH + UDP-N-acetyl-3-O-(1-carboxyvinyl)-D-glucosamine -> NADP+ + UDP-N-acetylmuramate  (cytosol)
   Genes: k141_41_143
   Rhea 12248, 12249; KEGG R03192; MetaNetX MNXR141027

34. UDP-N-acetylmuramoyl-L-alanine synthetase, EC 6.3.2.8
   L-Alanine + ATP + UDP-N-acetylmuramate -> ADP + H+ + Phosphate + UDP-N-acetylmuramoyl-L-alanine  (cytosol)
   Genes: k141_51_23 or k141_51_27
   Rhea 23372, 23373; KEGG R03193; MetaNetX MNXR141024

35. UDP-N-acetylmuramoyl-L-alanyl-D-glutamate synthetase, EC 6.3.2.9
   ATP + D-Glutamate + UDP-N-acetylmuramoyl-L-alanine -> ADP + H+ + Phosphate + UDP-N-acetylmuramoyl-L-alanyl-D-glutamate  (cytosol)
   Genes: k141_51_23
   Rhea 16429, 16430; KEGG R02783; MetaNetX MNXR105038

36. UDP-N-acetylmuramoyl-L-alanyl-D-glutamyl-meso-2,6-diaminopimelate synthetase, EC 6.3.2.13
   Meso-2,6-Diaminoheptanedioate + ATP + UDP-N-acetylmuramoyl-L-alanyl-D-glutamate -> ADP + H+ + Phosphate + UDP-N-acetylmuramoyl-L-alanyl-D-gamma-glutamyl-meso-2,6-diaminopimelate  (cytosol)
   Genes: k141_51_20
   MetaNetX MNXR105013

37. UTP-glucose-1-phosphate uridylyltransferase (irreversible), EC 2.7.7.64, 2.7.7.9
   D-Glucose 1-phosphate + H+ + UTP -> Diphosphate + UDPglucose  (cytosol)
   Genes: k141_15_23 or k141_37_9
   Rhea 19889, 19890; KEGG R00289; MetaNetX MNXR143121

38. Glutamine-fructose-6-phosphate transaminase, EC 2.6.1.16
   D-Fructose 6-phosphate + L-Glutamine -> D-Glucosamine 6-phosphate + L-Glutamate  (cytosol)
   Genes: k141_50_19
   MetaNetX MNXR100107

39. Phosphoglucosamine mutase, EC 5.4.2.10
   D-Glucosamine 1-phosphate <-> D-Glucosamine 6-phosphate  (cytosol)
   Genes: k141_122_37 or k141_31_115
   Rhea 23424, 23425; KEGG R02060; MetaNetX MNXR102526

40. Glutamate racemase, EC 5.1.1.3
   D-Glutamate <-> L-Glutamate  (cytosol)
   Genes: k141_100_30
   Rhea 12813, 12814; KEGG R00260; MetaNetX MNXR100288

41. Mannose-1-phosphate guanylyltransferase (GDP), EC 2.7.7.22
   GDP + H+ + D-Mannose 1-phosphate -> GDP-D-mannose + Phosphate  (cytosol)
   Genes: k141_120_22 or k141_37_9 or k141_50_23
   Rhea 12905, 12906; KEGG R00883; MetaNetX MNXR101376

42. Myo-inositol 1-phosphatase, EC 3.1.3.25
   H2O + 1D-myo-Inositol 1-phosphate -> Myo-Inositol + Phosphate  (cytosol)
   Genes: k141_120_42
   Rhea 27670, 27671; KEGG R01185; MetaNetX MNXR101570

43. Undecaprenyl-diphosphatase
   H2O + Undecaprenyl diphosphate -> H+ + Phosphate + Undecaprenyl phosphate  (cytosol)
   Genes: k141_25_9 or k141_52_57
   Rhea 17069, 17070; MetaNetX MNXR105042

44. Undecaprenyl-diphosphatase (periplasm)
   H2O + Undecaprenyl diphosphate -> H+ + Phosphate + Undecaprenyl phosphate  (extracellular space)
   Genes: k141_52_57
   Rhea 17069, 17070; MetaNetX MNXR105042

Subsystem: Cell Envelope Biosynthesis